One subsystem of KBase model GCF_900087055.1, a genome-scale metabolic model of Plesiomonas shigelloides: 11 reactions and 10 genes.
The model file names no subsystems; reactions are grouped by the subsystem or pathway that their identifiers have in BiGG, VMH, KEGG or MetaCyc, so a group may be only a fragment of its pathway.

1. 5-Amino-2-oxopentanoate:2-oxoglutarate aminotransferase, EC 2.6.1.9
   2-Oxoglutarate + L-histidinol-phosphate <-> L-Glutamate + imidazole acetol-phosphate  (cytosol)
   Genes: NCTC7364_RS10475 and NCTC7364_RS09740

2. 1-(5-phospho-D-ribosyl)-ATP:diphosphate phospho-alpha-D-ribosyl-transferase, EC 2.4.2.17
   ATP + PRPP -> PPi + H+ + Phosphoribosyl-ATP  (cytosol)
   Genes: NCTC7364_RS10465

3. Phosphoribosyl-ATP pyrophosphohydrolase, EC 3.6.1.31
   H2O + Phosphoribosyl-ATP -> PPi + 2 H+ + Phosphoribosyl-AMP  (cytosol)
   Genes: NCTC7364_RS10500

4. 1-(5-phospho-D-ribosyl)-AMP 1,6-hydrolase, EC 3.5.4.19
   H2O + Phosphoribosyl-AMP <-> phosphoribosylformiminoaicar-phosphate  (cytosol)
   Genes: NCTC7364_RS10500

5. N-(5'-Phospho-D-ribosylformimino)-5-amino-1- (5''-phospho-D-ribosyl)-4-imidazolecarboxamide ketol-isomerase, EC 5.3.1.16
   H+ + phosphoribosylformiminoaicar-phosphate <-> phosphoribulosylformimino-AICAR-phosphate  (cytosol)
   Genes: NCTC7364_RS10490

6. Imidazole-glycerol-3-phosphate synthase, EC 2.4.2.-, 4.1.3.-, 4.3.2.10
   L-Glutamine + phosphoribulosylformimino-AICAR-phosphate -> L-Glutamate + 2 H+ + D-erythro-imidazol-glycerol-phosphate + AICAR  (cytosol)
   Genes: NCTC7364_RS10495 and NCTC7364_RS10485

7. D-erythro-1-(Imidazol-4-yl)glycerol 3-phosphate hydro-lyase, EC 4.2.1.19
   D-erythro-imidazol-glycerol-phosphate -> H2O + imidazole acetol-phosphate  (cytosol)
   Genes: NCTC7364_RS10480

8. L-Histidinol-phosphate phosphohydrolase, EC 3.1.3.15
   H2O + L-histidinol-phosphate -> Phosphate + L-Histidinol  (cytosol)
   Genes: NCTC7364_RS10480

9. L-Histidinol:NAD+ oxidoreductase, EC 1.1.1.23
   NAD + L-Histidinol <-> NADH + H+ + L-Histidinal  (cytosol)
   Genes: NCTC7364_RS10470

10. L-Histidinal:NAD+ oxidoreductase, EC 1.1.1.23
   H2O + NAD + L-Histidinal -> NADH + 2 H+ + L-Histidine  (cytosol)
   Genes: NCTC7364_RS10470

11. Imidazole acetaldehyde:NAD+ oxidoreductase, EC 1.2.1.3
   H2O + NAD + Imidazole acetaldehyde -> NADH + 2 H+ + 4-Imidazoleacetate  (cytosol)
   Genes: NCTC7364_RS09955

Genes: NCTC7364_RS10475, NCTC7364_RS09740, NCTC7364_RS10465, NCTC7364_RS10480, NCTC7364_RS10470, NCTC7364_RS10500, NCTC7364_RS10490, NCTC7364_RS10495, NCTC7364_RS10485, NCTC7364_RS09955

Subsystem: Histidine metabolism